SRR9206475.asm1 (Gibbons-Lab/2021_microbiome_course_data): Cell Envelope Biosynthesis
Organism: an organism or community that the file does not name
44 reactions and 32 genes.
The model file names no subsystems; reactions are grouped by the subsystem or pathway that their identifiers have in BiGG, VMH, KEGG or MetaCyc, so a group may be only a fragment of its pathway.

1. 3-hydroxyacyl-[acyl-carrier-protein] dehydratase (n-C8:0), EC 2.3.1.-, 2.3.1.85, 2.3.1.86, 4.2.1.58, 4.2.1.59, 4.2.1.61
   (R)-3-Hydroxyoctanoyl-[acyl-carrier protein] => H2O + Trans-Oct-2-enoyl-[acyl-carrier protein]  (cytosol)
   Genes: k141_589_25
   KEGG R04537; MetaNetX MNXR94888

2. Enoyl-[acyl-carrier-protein] reductase (NADH) (n-C8:0), EC 2.3.1.-
   H+ + NADH + Trans-Oct-2-enoyl-[acyl-carrier protein] => NAD+ + Octanoyl-ACP (n-C8:0ACP)  (cytosol)
   Genes: k141_798_25
   MetaNetX MNXR97867

3. Fatty-acyl-ACP hydrolase, EC 3.1.2.21
   H2O + Octanoyl-ACP (n-C8:0ACP) => Acyl carrier protein + H+ + Octanoate (n-C8:0)  (cytosol)
   MetaNetX MNXR99125

4. Acyl-[acyl-carrier-protein] synthetase  (n-C14:1), EC 6.2.1.20
   Acyl carrier protein + ATP + Tetradecenoate (n-C14:1) => AMP + Diphosphate + Cis-tetradec-7-enoyl-[acyl-carrier protein] (n-C14:1)  (cytosol)
   Genes: k141_266_88 or k141_727_15 or (k141_266_88 and k141_294_203)
   MetaNetX MNXR95141

5. Acyl-[acyl-carrier-protein] synthetase  (n-C16:1)
   Acyl carrier protein + ATP + Hexadecenoate (n-C16:1) => AMP + Cis-hexadec-9-enoyl-[acyl-carrier protein] (n-C16:1) + Diphosphate  (cytosol)
   Genes: k141_266_88 or k141_727_15 or (k141_266_88 and k141_294_203)
   MetaNetX MNXR95143

6. Acyl-[acyl-carrier-protein] synthetase  (n-C12:0), EC 6.2.1.
   Acyl carrier protein + ATP + Dodecanoate (n-C12:0) => AMP + Dodecanoyl-ACP (n-C12:0ACP) + Diphosphate  (cytosol)
   Genes: k141_266_88 or k141_727_15 or (k141_266_88 and k141_294_203)
   MetaNetX MNXR95146

7. Acyl-[acyl-carrier-protein] synthetase  (n-C8:0), EC 6.2.1.
   Acyl carrier protein + ATP + Octanoate (n-C8:0) => AMP + Octanoyl-ACP (n-C8:0ACP) + Diphosphate  (cytosol)
   Genes: k141_266_88 or k141_727_15 or (k141_266_88 and k141_294_203)
   MetaNetX MNXR95148

8. D-alanine-D-alanine ligase (reversible), EC 6.3.2.4
   2 D-Alanine + ATP <=> ADP + D-Alanyl-D-alanine + H+ + Phosphate  (cytosol)
   Genes: k141_582_23
   Rhea 11224, 11225; KEGG R01150; MetaNetX MNXR95678

9. UDP-N-acetylmuramoyl-L-alanyl-D-glutamyl-meso-2,6-diaminopimeloyl-D-alanyl-D-alanine synthetase, EC 6.3.2.10
   D-Alanyl-D-alanine + ATP + UDP-N-acetylmuramoyl-L-alanyl-D-gamma-glutamyl-meso-2,6-diaminopimelate => ADP + H+ + Phosphate + UDP-N-acetylmuramoyl-L-alanyl-D-glutamyl-meso-2,6-diaminopimeloyl-D-alanyl-D-alanine  (cytosol)
   Genes: k141_605_28
   MetaNetX MNXR105094

10. Phospho-N-acetylmuramoyl-pentapeptide-transferase (meso-2,6-diaminopimelate), EC 2.7.8.13
   Undecaprenyl phosphate + UDP-N-acetylmuramoyl-L-alanyl-D-glutamyl-meso-2,6-diaminopimeloyl-D-alanyl-D-alanine => Undecaprenyl-diphospho-N-acetylmuramoyl-L-alanyl-D-glutamyl-meso-2,6-diaminopimeloyl-D-alanyl-D-alanine + UMP  (cytosol)
   Genes: k141_266_160
   MetaNetX MNXR102373

11. UDP-N-acetylglucosamine-N-acetylmuramyl-(pentapeptide)pyrophosphoryl-undecaprenol N-acetylglucosamine transferase, EC 2.4.1.227
   UDP-N-acetyl-D-glucosamine + Undecaprenyl-diphospho-N-acetylmuramoyl-L-alanyl-D-glutamyl-meso-2,6-diaminopimeloyl-D-alanyl-D-alanine => H+ + Undecaprenyl-diphospho-N-acetylmuramoyl-(N-acetylglucosamine)-L-ala-D-glu-meso-2,6-diaminopimeloyl-D-ala-D-ala + UDP  (cytosol)
   Genes: k141_266_157
   Rhea 31227, 31228; KEGG R05032, R06174; MetaNetX MNXR139325

12. Fatty-acid-CoA ligase (decanoate transport via vectoral Co-A coupling)
   ATP [cytosol] + CoA [cytosol] + Decanoate (n-C10:0) [periplasm] + H+ [periplasm] => AMP [cytosol] + Decanoyl-CoA (n-C10:0CoA) [cytosol] + H+ [cytosol] + Diphosphate [cytosol]
   Genes: k141_146_16 or k141_687_44 or k141_727_15 or k141_873_19
   MetaNetX MNXR99142

13. Fatty-acid-CoA thioesterase (decanoate), EC 3.1.2.2
   Decanoyl-CoA (n-C10:0CoA) + H2O => CoA + Decanoate (n-C10:0) + H+  (cytosol)
   MetaNetX MNXR99127

14. Fatty-acid-CoA ligase (dodecanoate transport via vectoral Co-A coupling)
   ATP [cytosol] + CoA [cytosol] + Dodecanoate (n-C12:0) [periplasm] + H+ [periplasm] => AMP [cytosol] + Dodecanoyl-CoA (n-C12:0CoA) [cytosol] + H+ [cytosol] + Diphosphate [cytosol]
   Genes: k141_146_16 or k141_687_44 or k141_727_15 or k141_873_19
   MetaNetX MNXR99144

15. Fatty-acid-CoA thioesterase (dodecanoate), EC 3.1.2.2
   Dodecanoyl-CoA (n-C12:0CoA) + H2O => CoA + Dodecanoate (n-C12:0) + H+  (cytosol)
   MetaNetX MNXR99128

16. Fatty-acid-CoA ligase (tetradecanoate transport via vectoral Co-A coupling)
   ATP [cytosol] + CoA [cytosol] + H+ [periplasm] + Tetradecanoate (n-C14:0) [periplasm] => AMP [cytosol] + H+ [cytosol] + Diphosphate [cytosol] + Tetradecanoyl-CoA (n-C14:0CoA) [cytosol]
   Genes: k141_146_16 or k141_687_44 or k141_727_15 or k141_873_19
   MetaNetX MNXR99147

17. Fatty-acid-CoA thioesterase (tetradecanoate), EC 3.1.2.2
   H2O + Tetradecanoyl-CoA (n-C14:0CoA) => CoA + H+ + Tetradecanoate (n-C14:0)  (cytosol)
   MetaNetX MNXR99129

18. Fatty-acid-CoA ligase (tetradecenoate transport via vectoral Co-A coupling)
   ATP [cytosol] + CoA [cytosol] + H+ [periplasm] + Tetradecenoate (n-C14:1) [periplasm] => AMP [cytosol] + H+ [cytosol] + Diphosphate [cytosol] + Tetradecenoyl-CoA (n-C14:1CoA) [cytosol]
   Genes: k141_146_16 or k141_687_44 or k141_727_15 or k141_873_19
   MetaNetX MNXR99149

19. Fatty-acid-CoA thioesterase (tetradecenoate)
   H2O + Tetradecenoyl-CoA (n-C14:1CoA) => CoA + H+ + Tetradecenoate (n-C14:1)  (cytosol)
   MetaNetX MNXR99130

20. Fatty-acid-CoA ligase (hexadecanoate transport via vectoral Co-A coupling)
   ATP [cytosol] + CoA [cytosol] + H+ [periplasm] + Hexadecanoate (n-C16:0) [periplasm] => AMP [cytosol] + H+ [cytosol] + Palmitoyl-CoA (n-C16:0CoA) [cytosol] + Diphosphate [cytosol]
   Genes: k141_146_16 or k141_687_44 or k141_727_15 or k141_873_19
   Rhea 51716, 51717; MetaNetX MNXR99155

21. Fatty-acid-CoA thioesterase (hexadecanoate), EC 3.1.2.2, 3.1.2.22
   H2O + Palmitoyl-CoA (n-C16:0CoA) => CoA + H+ + Hexadecanoate (n-C16:0)  (cytosol)
   Rhea 16645, 16646; KEGG R01274; MetaNetX MNXR99131

22. Fatty-acid-CoA ligase (hexadecenoate transport via vectoral Co-A coupling)
   ATP [cytosol] + CoA [cytosol] + H+ [periplasm] + Hexadecenoate (n-C16:1) [periplasm] => AMP [cytosol] + H+ [cytosol] + Hexadecenoyl-CoA (n-C16:1CoA) [cytosol] + Diphosphate [cytosol]
   Genes: k141_146_16 or k141_687_44 or k141_727_15 or k141_873_19
   MetaNetX MNXR99158

23. Fatty-acid-CoA thioesterase (hexadecenoate)
   H2O + Hexadecenoyl-CoA (n-C16:1CoA) => CoA + H+ + Hexadecenoate (n-C16:1)  (cytosol)
   MetaNetX MNXR99132

24. Fatty-acid-CoA ligase (octadecanoate transport via vectoral Co-A coupling)
   ATP [cytosol] + CoA [cytosol] + H+ [periplasm] + Octadecanoate (n-C18:0) [periplasm] => AMP [cytosol] + H+ [cytosol] + Diphosphate [cytosol] + Stearoyl-CoA (n-C18:0CoA) [cytosol]
   Genes: k141_146_16 or k141_687_44 or k141_727_15 or k141_873_19
   Rhea 51720, 51721; MetaNetX MNXR99167

25. Fatty-acid-CoA ligase (octadecenoate transport via vectoral Co-A coupling)
   ATP [cytosol] + CoA [cytosol] + H+ [periplasm] + Octadecenoate (n-C18:1) [periplasm] => AMP [cytosol] + H+ [cytosol] + Octadecenoyl-CoA (n-C18:1CoA) [cytosol] + Diphosphate [cytosol]
   Genes: k141_146_16 or k141_687_44 or k141_727_15 or k141_873_19
   MetaNetX MNXR99173

26. Fatty-acid-CoA thioesterase (octadecenoate)
   H2O + Octadecenoyl-CoA (n-C18:1CoA) => CoA + H+ + Octadecenoate (n-C18:1)  (cytosol)
   MetaNetX MNXR99134

27. Fatty-acid-CoA ligase (hexanoate transport via vectoral Co-A coupling)
   ATP [cytosol] + CoA [cytosol] + H+ [periplasm] + Hexanoate (n-C6:0) [periplasm] => AMP [cytosol] + H+ [cytosol] + Hexanoyl-CoA (n-C6:0CoA) [cytosol] + Diphosphate [cytosol]
   Genes: k141_146_16 or k141_687_44 or k141_727_15 or k141_873_19
   MetaNetX MNXR99204

28. Fatty-acid-CoA thioesterase (hexanoate)
   H2O + Hexanoyl-CoA (n-C6:0CoA) => CoA + H+ + Hexanoate (n-C6:0)  (cytosol)
   MetaNetX MNXR99139

29. Fatty-acid-CoA ligase (octanoate transport via vectoral Co-A coupling)
   ATP [cytosol] + CoA [cytosol] + H+ [periplasm] + Octanoate (n-C8:0) [periplasm] => AMP [cytosol] + H+ [cytosol] + Octanoyl-CoA (n-C8:0CoA) [cytosol] + Diphosphate [cytosol]
   Genes: k141_146_16 or k141_687_44 or k141_727_15 or k141_873_19
   Rhea 51824, 51825; MetaNetX MNXR99206

30. Glucosamine-1-phosphate N-acetyltransferase, EC 2.3.1.157, 2.3.1.4
   Acetyl-CoA + D-Glucosamine 1-phosphate => N-Acetyl-D-glucosamine 1-phosphate + CoA + H+  (cytosol)
   Genes: k141_177_71 or k141_738_7 or k141_857_44
   MetaNetX MNXR99841

31. UDP-N-acetylglucosamine diphosphorylase, EC 2.7.7.23
   N-Acetyl-D-glucosamine 1-phosphate + H+ + UTP => Diphosphate + UDP-N-acetyl-D-glucosamine  (cytosol)
   Genes: k141_177_71 or k141_738_7 or k141_857_44
   MetaNetX MNXR105033

32. UDP-N-acetylglucosamine 1-carboxyvinyltransferase, EC 2.5.1.7
   Phosphoenolpyruvate + UDP-N-acetyl-D-glucosamine => Phosphate + UDP-N-acetyl-3-O-(1-carboxyvinyl)-D-glucosamine  (cytosol)
   Genes: k141_294_68
   Rhea 18681, 18682; KEGG R00660; MetaNetX MNXR105032

33. UDP-N-acetylenolpyruvoylglucosamine reductase, EC 1.3.1.98
   H+ + NADPH + UDP-N-acetyl-3-O-(1-carboxyvinyl)-D-glucosamine => NADP+ + UDP-N-acetylmuramate  (cytosol)
   Genes: k141_281_38
   Rhea 12248, 12249; KEGG R03192; MetaNetX MNXR141027

34. UDP-N-acetylmuramoyl-L-alanine synthetase, EC 6.3.2.8
   L-Alanine + ATP + UDP-N-acetylmuramate => ADP + H+ + Phosphate + UDP-N-acetylmuramoyl-L-alanine  (cytosol)
   Genes: k141_266_156 or k141_266_159
   Rhea 23372, 23373; KEGG R03193; MetaNetX MNXR141024

35. UDP-N-acetylmuramoyl-L-alanyl-D-glutamate synthetase, EC 6.3.2.9
   ATP + D-Glutamate + UDP-N-acetylmuramoyl-L-alanine => ADP + H+ + Phosphate + UDP-N-acetylmuramoyl-L-alanyl-D-glutamate  (cytosol)
   Genes: k141_266_159
   Rhea 16429, 16430; KEGG R02783; MetaNetX MNXR105038

36. UDP-N-acetylmuramoyl-L-alanyl-D-glutamyl-meso-2,6-diaminopimelate synthetase, EC 6.3.2.13
   Meso-2,6-Diaminoheptanedioate + ATP + UDP-N-acetylmuramoyl-L-alanyl-D-glutamate => ADP + H+ + Phosphate + UDP-N-acetylmuramoyl-L-alanyl-D-gamma-glutamyl-meso-2,6-diaminopimelate  (cytosol)
   Genes: k141_266_161
   MetaNetX MNXR105013

37. UTP-glucose-1-phosphate uridylyltransferase (irreversible), EC 2.7.7.64, 2.7.7.9
   D-Glucose 1-phosphate + H+ + UTP => Diphosphate + UDPglucose  (cytosol)
   Genes: k141_294_77 or k141_857_44
   Rhea 19889, 19890; KEGG R00289; MetaNetX MNXR143121

38. Glutamine-fructose-6-phosphate transaminase, EC 2.6.1.16
   D-Fructose 6-phosphate + L-Glutamine => D-Glucosamine 6-phosphate + L-Glutamate  (cytosol)
   Genes: k141_897_40
   MetaNetX MNXR100107

39. Phosphoglucosamine mutase, EC 5.4.2.10
   D-Glucosamine 1-phosphate <=> D-Glucosamine 6-phosphate  (cytosol)
   Genes: k141_798_35 or k141_849_42
   Rhea 23424, 23425; KEGG R02060; MetaNetX MNXR102526

40. Glutamate racemase, EC 5.1.1.3
   D-Glutamate <=> L-Glutamate  (cytosol)
   Genes: k141_582_32
   Rhea 12813, 12814; KEGG R00260; MetaNetX MNXR100288

41. Mannose-1-phosphate guanylyltransferase (GDP), EC 2.7.7.22
   GDP + H+ + D-Mannose 1-phosphate => GDP-D-mannose + Phosphate  (cytosol)
   Genes: k141_266_190 or k141_459_37 or k141_857_44 or k141_897_36
   Rhea 12905, 12906; KEGG R00883; MetaNetX MNXR101376

42. Myo-inositol 1-phosphatase, EC 3.1.3.25
   H2O + 1D-myo-Inositol 1-phosphate => Myo-Inositol + Phosphate  (cytosol)
   Genes: k141_481_41 or k141_549_140
   Rhea 27670, 27671; KEGG R01185; MetaNetX MNXR101570

43. Undecaprenyl-diphosphatase
   H2O + Undecaprenyl diphosphate => H+ + Phosphate + Undecaprenyl phosphate  (cytosol)
   Genes: k141_471_14 or k141_887_18
   Rhea 17069, 17070; MetaNetX MNXR105042

44. Undecaprenyl-diphosphatase (periplasm)
   H2O + Undecaprenyl diphosphate => H+ + Phosphate + Undecaprenyl phosphate  (extracellular space)
   Genes: k141_471_14
   Rhea 17069, 17070; MetaNetX MNXR105042